AGORA2 Streptococcus agalactiae str Gottschalk 31825: Exchange/demand reaction
Organism: Streptococcus agalactiae str Gottschalk 31825
479 reactions and 125 genes.

1. Demand for ATP, Cytosolic
   ATP + H2O -> ADP + H+ + phosphate  (cytosol)
   MetaNetX MNXR892

2. DNA replication
   -> DNA replication  (cytosol)
   Genes: SAG0213_RS120460 and (SAG0213_RS112600 or SAG0213_RS119205) and (WP_000609570.1 or SAG0213_RS115150 or SAG0213_RS111230 or SAG0213_RS117045 or WP_001098484.1) and (WP_000351874.1 or SAG0213_RS117605) and SAG0213_RS120395 and (WP_000221690.1 or SAG0213_RS117610) and SAG0213_RS115275 and SAG0213_RS113000 and SAG0213_RS117485 and SAG0213_RS112905 and SAG0213_RS117700 and unknown gene and SAG0213_RS119670 and (QOR44_RS03030 [WP_001106189.1] or WP_000134193.1 or SAG0213_RS113835) and (WP_000734875.1 or SAG0213_RS118315) and SAG0213_RS113195 and (dnaA [WP_000138202.1] or SAG0213_RS115280) and unknown gene and (SAG0213_RS112505 or WP_001152978.1) and SAG0213_RS113500 and SAG0213_RS120390 and (WP_000246611.1 or SAG0213_RS112185) and SAG0213_RS114085

3. Protein biosynthesis
   -> Protein biosynthesis  (cytosol)
   Genes: SAG0213_RS114845 and SAG0213_RS113905 and SAG0213_RS118535 and SAG0213_RS117270 and SAG0213_RS114660 and unknown gene and SAG0213_RS115220 and SAG0213_RS113935 and SAG0213_RS118530 and SAG0213_RS119150 and SAG0213_RS118595 and SAG0213_RS114700 and SAG0213_RS113375 and (SAG0213_RS111770 or SAG0213_RS04130) and SAG0213_RS117040 and SAG0213_RS115560 and SAG0213_RS114770 and SAG0213_RS112810 and SAG0213_RS114730 and SAG0213_RS114745 and SAG0213_RS114655 and SAG0213_RS111430 and SAG0213_RS111775 and SAG0213_RS113565 and SAG0213_RS119890 and SAG0213_RS117770 and unknown gene and SAG0213_RS115635 and SAG0213_RS114650 and SAG0213_RS110855 and SAG0213_RS114690 and SAG0213_RS110880 and (fmt [WP_000163893.1] or SAG0213_RS119665) and SAG0213_RS113980 and SAG0213_RS111585 and SAG0213_RS116650 and SAG0213_RS116345 and SAG0213_RS114680 and SAG0213_RS118605 and SAG0213_RS114725 and SAG0213_RS117260 and SAG0213_RS114735 and SAG0213_RS118655 and (SAG0213_RS114720 or SAG0213_RS116845) and SAG0213_RS114670 and SAG0213_RS114775 and SAG0213_RS114675 and SAG0213_RS117265 and SAG0213_RS110820 and SAG0213_RS114750 and SAG0213_RS117920 and SAG0213_RS115010 and SAG0213_RS114710 and SAG0213_RS117050 and SAG0213_RS119145 and SAG0213_RS112555 and SAG0213_RS114695 and SAG0213_RS114180 and SAG0213_RS114715 and SAG0213_RS111570 and SAG0213_RS114380 and SAG0213_RS113085 and SAG0213_RS119880 and SAG0213_RS112800 and SAG0213_RS114785 and SAG0213_RS114705 and SAG0213_RS111785 and SAG0213_RS110815 and SAG0213_RS114740 and SAG0213_RS111780 and SAG0213_RS118305 and SAG0213_RS114685 and SAG0213_RS114665 and SAG0213_RS111320 and SAG0213_RS116765 and SAG0213_RS111805 and SAG0213_RS116770

4. RNA transcription
   -> RNA transcription  (cytosol)
   Genes: SAG0213_RS118785 and (rpoD [WP_000818341.1] or SAG0213_RS118320) and (SAG0213_RS118930 or WP_000754611.1) and SAG0213_RS114780 and SAG0213_RS111305 and SAG0213_RS111310 and SAG0213_RS118965 and SAG0213_RS113525 and SAG0213_RS113520 and SAG0213_RS118675 and SAG0213_RS113505 and unknown genes

Boundary reactions, cytosol, leaves the system: 5-deoxyribose; 5-Methylthio-D-ribose; Hydroquinone; Sodium; Biotin; 5-Deoxyadenosine; teichuronic acid (GlcA + GalNac, 45 repeating unit).

Boundary reactions, cytosol, both ways: 4,5-dihydroxy-2,3-pentanedione; Produced biomass; Peptidoglycan polymer (n-1 subunits); Sulfur.

Boundary reactions, extracellular space, both ways: 1-hydroxy S-ibuprofen; 1-hydroxy S-ibuprofen-glucuronide; 1-OH-midazolam-glucuronide; 1-OH-midazolam; meso-2,6-Diaminoheptanedioate; 2-hydroxy-atorvastatin-acid / ortho-hydroxy-atorvastatin acid; 2-hydroxy-atorvastatin-acyl-glucuronide; 2-hydroxy-atorvastatin-lactone / ortho-hydroxy-atorvastatin lactone; 2-hydroxy-atorvastatin-lactone-glucuronide; 2-hydroxy-S-ibuprofen; 2-hydroxy S-ibuprofen-glucuronide; 2-Hydroxycarbamazepine; 2-Hydroxy Carbamazepine Glucuronide; 2-Hydroxymetronidazole; 2-Hydroxymetronidazole Glucuronide; 3-hydroxy S-ibuprofen; 3-hydroxy S-ibuprofen-glucuronide; 3-methoxy-acetaminophen; 3-Hydroxycarbamazepine; 3-Hydroxy Carbamazepine Glucuronide; 3-Hydroxydesloratadine; 3-Hydroxydesloratadine Glucuronide; 3-Hydroxy N-Desethylamiodarone (3-Hydroxy_MDEA) (M8); 3-Hydroxy N-Desethylamiodarone Glucuronide (3-Hydroxy_MDEA_Glc) (M15); 3-Hydroxymorphinan; 3-Hydroxymorphinan O-Glucuronide; 4-Amino-5-hydroxymethyl-2-methylpyrimidine; 4-Dehydroxytempol; 4-Dehydroxytempol 1-O-Glucuronide; 4-OH-midazolam-glucuronide; 4-Hydroxydiclofenac; 4-Hydroxydiclofenac Glucuronide; 4-Hydroxybenzyl Ketoprofen; 4-Hydroxybenzyl Ketoprofen Glucuronide; 4-Hydroxy Levamisole (M1); 4-Hydroxy Levamisole Glucuronide; 4-Hydroxymethamphetamine; 4-Hydroxymethamphetamine Glucuronide; 4-Hydroxypropanolol; 4-Hydroxypropranolol Glucuronide; 4-Hydroxytriazolam; 4-Hydroxy Triazolam Glucuronide; 4-Hydroxyvoriconazole; 4-Hydroxyvoriconazole Glucuronide; 4-OH-midazolam; 5-Hydroxy-Sulfapyridine; 5-Hydroxy-Sulfapyridine-O-Glucuronide; 5-hydroxy-fluvastatin; 5-hydroxy-fluvastatin-glucuronide; 6-beta-OH-gliclazide; 6-beta-OH-gliclazide-glucuronide; 6-hydroxy-fluvastatin; 6-hydroxy-fluvastatin-glucuronide; 7-Aminoclonazepam; 7-beta-OH-gliclazide; 7-beta-OH-gliclazide-glucuronide; 7-hydroxy-Efavirenz; 7-hydroxy-Efavirenz Glucuronide; 8,14-Dihydroxyefavirenz; 8,14-Dihydroxyefavirenz Glucuronide; 8-hydroxy-Efavirenz; 8-hydroxy-Efavirenz Glucuronide; chenodeoxycholate; N-Hydroxylated Phenacetin; N-Hydroxylated Phenacetin Glucuronide; R-6-Hydroxywarfarin; R-6-Hydroxywarfarin Glucuronate; R-7-Hydroxywarfarin; R-7-Hydroxy Warfarin Glucuronate; R-8-Hydroxywarfarin; R-8-Hydroxywarfarin Glucuronate; S-4-Hydroxywarfarin; S-4-Hydroxywarfarin Glucuronate; S-6-Hydroxywarfarin; S-6-Hydroxywarfarin Glucuronate; Acetate; Acetyl 4-Aminobenzoylglycine; Acetyl 4-Aminobenzoylglycine Glucuronide; Acetaldehyde; N-acetyl-D-glucosamine; acetaminophen/ paracetamol; Acetaminophen Glucuronide; Acetaminophen glucuronide; N-acetylneuraminate; (R)-Acetoin; Adenine; Adenosylcobalamin; L-alanine; L-alanyl-L-aspartate; L-alanyl-L-glutamine; L-alanyl-L-glutamate; L-alanylglycine; L-alanyl-L-histidine; L-alanyl-L-leucine; L-alanyl-L-threonine; 4-Hydroxyalprazolam; 4-Hydroxyalprazolam Glucuronide; Alpha-Hydroxyalprazolam; Alpha-Hydroxyalprazolam Glucuronide; Desmethylalfentanil (AM14); Desmethylalfentanil Glucuronide (AM14 Glucuronide); AM1c (cyclosporine); AM1c-glucuronide (cyclosporine); N-(4-Hydroxyphenyl)Propanamide (AM5); N-(4-Hydroxyphenyl)Propanamide Glucuronide (AM5 Glucuronide); Desmethylnoralfentanil (AM6); Desmethylnoralfentanil Glucuronide (AM6 Glucuronide); Amiodarone; Carboxylamiodarone (M12); Carboxylamiodarone Glucuronide (M19); Amiodarone Glucuronide (M16); 4-Aminobenzoylglycine; 4-Aminobenzoylglycine Glucuronide; Oxidation Product Of M3 M6; Amantadine M6 Glucuronide; 7-Amino Nitrozepam; L-arabinose; Arbutin; L-arginine; Arsenobetaine; L-asparagine; L-aspartate; atorvastatin-acid; atorvastatin-acyl-glucuronide / G2; atorvastatin-ether-glucuronide -G1; atorvastatin-lactone; atorvastatin-lactone-ether-glucuronide / G3; (Bis-(P-Hydroxyphenyl)-Pyridyl-2-Methane; Bis-(P-Hydroxy-Phenyl)-Pyridyl-2-Methane Glucuronide; BILR 355; BILR M10; BILR M12; BILR M14; BILR M15; BILR M16; BILR M7; Bosentan; Bosentan Glucuronide; Biotin; benzoate; Benzoic Acid Glucuronide; calcium(2+); S-carboxy ibuprofen; S-carboxy ibuprofen glucuronide; Carbamazepine; Carbamazepine Glucuronide; Cadmium; CD6168; CD6168 Glucuronide; cellobiose.

Boundary reactions, extracellular space, both ways: L-cysteinylglycine; Chloramphenicol; Chloramphenicol 3-Glucuronide; Choline; Cholate; Choline sulfate; Citrate; Chloride; Celecoxib; Carboxycelecoxib; Carboxycelecoxib Glucuronide; Celecoxib Glucuronide; Clopidogrel Carboxylic Acid; Clopidogrel Acyl-Beta-D-Glucuronide; Carbon dioxide; Co2+; L-Carnitine; cerivastatin-M1; cerivastatin-M23; crotonobetaine; Cu2+; cerivastatin-M1-glucuronide; cerivastatin-M23-glucuronide; L-cysteine; Clonazepam; Deaminated Amiodarone (M5); Deaminated Amiodarone Glucuronide (M14); Diclofenac; Diclofenac Acyl Glucuronide; deoxycholic acid; Di-N-Desethylamiodarone (DDEA); Di-N-Desethylamiodarone Glucuronide Conjugate (DDEA_Glc); Desmethylastemizole; Desmethylastemozole Glucuronide; Gemcitabine; 2,2-Difluorodeoxyuridine; glycochenodeoxycholate; 1,4-Dihydroxy-2-naphthoate; Diacetyl; Digoxin; Digoxin 16-Glucuronide; Deleobuvir; Deleobuvir Glucuronide; 5-O-Desmethyl Donepezil; 6-O-Desmethyldonepezil; Donepezil Metabolite M11; Donepezil Metabolite M12; Donepezil Metabolite M13; Donepezil Metabolite M14; Donepezil Metabolite M9; Etravarine Dihydroxylated (M4, M5, M6); Etravarine Dihydroxylated Glucuronide; Dihydroxyvoriconazole; Dihydroxyvoriconazole Glucuronide; 2-deoxy-D-ribose; Dextrorphan; Dextrorphan O-Glucuronide; Efavirenz; Efavirenz Glucuronide; Eltrombopag; Eltrombopag Glucuronide (M2); Eltrombopag M3 (Glucuronide Conjugate); Eltrombopag M4 (Glucuronide Conjugate); Estradiol c; 17beta-estradiol 3-glucosiduronic acid; Estriol c; 16-Glucuronide-estriol; Estrone cytosol; estrone 3-glucosiduronic acid; Ethanol; Ezetimibe; Ezetimibe Glucuronide; Fe2+; Fe3+; Ferrichrome; Formate; D-Fructose; fluvastatin; fluvstatin-glucuronide; des-isopropyl-dihydro-fluvastatin-tetranor; des-isopropyl-dihydro-fluvastatin-tetranor-glucuronide; D-Galactose; galactitol; D-Glucosamine; gamma-butyrobetaine; glycocholate; glucuronide-conjugate of 3-methoxy-acetaminophen; D-glucose; D-glucuronate; L-glutamine; Galantamine; Galantamine Glucuronide; L-glutamate; Glycine; Glycyl-L-asparagine; Glycyl-L-aspartate; glycine betaine; Glycerol; Glycerol 3-phosphate; Gly-Cys; Glycyl-L-glutamine; Glycyl-L-glutamate; Glycylleucine; Glycyl-L-methionine; Glycylphenylalanine; Glycylproline; Glycyl-L-tyrosine; Gemfibrozil; Gemfibrozil 1-O-Beta-Glucuronide; Gemfibrozil M1 (4-Ring Hydroxylated Metabolite); Gemfibrozil M2 (Benzyl Alcohol Metabolite); Gemfibrozil M3 (Benzoic Acid Metabolite); M3 Glucuronide; M2 Glucuronide; M1 Glucuronide; glucuronide-thiomethyl-acetaminophen conjugate; proton; Water; Hydrogen sulfide; L-histidine; Hesperetin; Hesperetin 3,7-Diglucuronide; Hesperetin 3-O-Glucuronide (Aglycone Of Hesperidin); Hesperetin 3-O-Sulfate; Hesperetin 3-O-Glucuronide 7-Sulfate; Hesperetin 7-O-Glucuronide (Aglycone Of Hesperidin); Hesperetin 7-O-Sulfate; Hesperetin 7-O-Glucuronide 3-Sulfate; ibuprofen-S; ibuprofen acyl glucuronide; L-isoleucine; Indomethacin; Indomethacin Glucuronide; Indinavir; Indanyl Glucuronide M1; Isosorbide 5-Mononitrate; Isosorbide 5-Mononitrate 2-Beta-D-Glucuronide; potassium; Ketoprofen (2-(3-Benzoylphenyl)Propionic Acid); Ketoprofen Glucuronide; D-lactate; L-lactate; L-leucine; Losartan-E3174/ losartan-M6; Losartan; Losartan-N1-glucuronide; Losartan-M4 (glucuronide derivative); Losartan-N2-glucuronide / Losartan-M7; L-lysine; Maltose.

Boundary reactions, extracellular space, both ways: Maltohexaose; maltotriose; D-Mannose; Midazolam; Midazolam Glucuronide; Midazolam-Glucuronide; D-Methionine; L-methionine; L-methionyl-L-alanine; L-methionine-R-sulfoxide; L-Methionine Sulfoxide; magnesium; Misonidazole; Misonidazole Glucuronide; Mn2+; D-Mannitol; Menaquinone 7; Menaquinone 8; Morphine; Morphine 3-Glucuronide; Morphine 6-Glucuronide; Metronidazole; Metronidazole Beta-D-Glucuronide; Sodium; Nicotinate; Nitrosochloramphenicol; Ammonium; Nisoldipine (M5); Nisoldipine (M5) Glucuronide; Norverapamil; Norverapamil Glucuronide; Nitrazepam, Benzalin, Neozepam; O2; O-Desmethylepigalantamine; O-Desmethylepigalantamine Glucuronide; O-Desmethylgalantamine; O-Desmethylgalantamine Glucuronide; Etravarine Monohydroxylated (M1, M2, M3); Etravarine Monohydroxylated Glucuronide (M7); P-Hydroxyphenobarbital; Phenobarbital O-Glucuronide; Ornithine; L-phenylalanine; Protoheme; p-hydroxyphenylpropionic acid; 3-(3-Hydroxyphenyl)Propionate Glucuronide; Phenacetin Glucuronide; hydrogenphosphate; (R)-Pantothenate; L-proline; Probenecid; Probenecid Acyl Beta-D-Glucuronide; Prontosil; Prontosil Glucuronide; Propranolol; Propranolol Glucuronide; Paroxetine Mi; Paroxetine Mii; Paroxetine Mii Glucuronide; Paroxetine Mi Glucuronide; Putrescine; pitavastatin; pitavastatin-glucuronide; pullulan (n=1200 repeat units, alpha-1,4 and alph-1,6 bounds); pravastatin; pravastatin glucuronide; Ubiquinone-8; R406; Lactam N-Glucuronide Of R406; R529; Glucuronide R529; Regorafenib; regorafenib-N-ß-glucuronide; Repaglinide; Repaglinide Acyl-Beta-D-Glucuronide; D-ribose; Riboflavin; SKF 104557 (N-Despropyl Ropinirole); SKF 104557 Carbamyl Glucuronide; SKF 96990; SKF 96990 Glucuronide; Hydroxy Ropinirole; SKF 89124 Glucuronide; rosuvastatin; rosuvastatin-glucuronide; Salicin; Sb-611855 (Intermediate Of M3); Sb_Y (Intermediate Of M4); D-glucitol; SCH 488128; SCH 57871; SCH 57871 Glucuronide; L-serine; Nw 1689 (N-Dealkylated Safinamide); Nw 1689 Acyl Glucuronide; Sulfathiazole; Sulfathiazole Glucuronide; simvastatin-acyl-glucuronide; 2-Sulfamoylacetylphenol; 2-Sulfamoylacetylphenol Glucuronide; simvastatin dihydroxy acid form; SN-38; SN38 glucuronide; sulfate; Spermidine; Sulfinpyrazone; Sulfinpyrazone Glucuronide; Sulfinpyrazone Sulfone; Sulfinpyrazone Sulfone Glucuronide; Sitagliptin; Sitagliptin M3 (Ether Glucuronide Conjugate Of A Hydroxylated Derivative); Sitagliptin M4 (N-Carbomyl Glucuronide Conjugate); Succinate; Sucrose; N-(2-Methyl-3-Chlorophenyl)-Anthranilic Acid; Taurine; taurocholate; taurochenodeoxycholate; Taurodeoxycholic acid; Troglitazone; Troglitazone Glucuronide; Thiamin; L-threonine; thiomethyl-sulphoxide-conjugate-acetaminophen; Tolfenamic Acid; Tolfenamic Acid 1A; Tolfenamic Acid 1B; Tolfenamic Acid 1X; Tolfenamic Acid 2; Tolfenamic Acid 2A; Tolfenamic Acid 3; Tolfenamic Acid 4; N-(2-Hydroxymethyl-3-Chlorophenyl)-Anthranilic Acid; N-(2-Hydroxymethyl-3-Chloro-4-Hydroxyphenyl)-Anthranilic Acid; N-(2-Formyl-3-Chlorophenyl) Anthranilic Acid; N-(2-Methyl-3- Chloro-4-Hydroxyphenyl)-Anthranilic Acid; Tolfenamic Acid M4A; N-(2-Methyl-3-Chloro-5-Hydroxyphenyl)-Anthranilic Acid; Tolfenamic Acid M5A; Tolfenamic Acid M5B; N-(2-Carboxy-3-Chlorophenyl)-Anthranilic Acid; N-(2-Methyl-3-Chloro-4-Metoxyphenyl)-Anthranilic Acid; Telmisartan; Telmisartan Glucuronide; thiomethyl-conjugate-acetaminophen; Tolcapone; Tolcapone N-Acetyl Amino Metabolite; Tolcapone N-Acetyl Amino Glucuronide; Tolcapone Amine Derivative; Tolcapone Amine Glucuronide.

Boundary reactions, extracellular space, both ways: Tolcapone 3-Beta-D-Glucuronide; Tempol 1-O-Glucuronide And 4-O-Glucoside; Tempol 4-O-Glucoside; Tempol 4-O-Glucuronide; Tempol Hydroxylamine; Trehalose; L-tryptophan; thiomethyl-sulphoxide-acetaminophen-glucuronide; L-tyrosine; uracil; Urea; L-valine; Xanthine; Zinc.

Genes: SAG0213_RS120460, SAG0213_RS112600, SAG0213_RS119205, WP_000609570.1, SAG0213_RS115150, SAG0213_RS111230, SAG0213_RS117045, WP_001098484.1, WP_000351874.1, SAG0213_RS117605, SAG0213_RS120395, WP_000221690.1, SAG0213_RS117610, SAG0213_RS115275, SAG0213_RS113000, SAG0213_RS117485, SAG0213_RS112905, SAG0213_RS117700, SAG0213_RS119670, QOR44_RS03030, WP_000134193.1, SAG0213_RS113835, WP_000734875.1, SAG0213_RS118315, SAG0213_RS113195, dnaA, SAG0213_RS115280, SAG0213_RS112505, WP_001152978.1, SAG0213_RS113500, SAG0213_RS120390, WP_000246611.1, SAG0213_RS112185, SAG0213_RS114085, SAG0213_RS114845, SAG0213_RS113905, SAG0213_RS118535, SAG0213_RS117270, SAG0213_RS114660, SAG0213_RS115220, SAG0213_RS113935, SAG0213_RS118530, SAG0213_RS119150, SAG0213_RS118595, SAG0213_RS114700, SAG0213_RS113375, SAG0213_RS111770, SAG0213_RS04130, SAG0213_RS117040, SAG0213_RS115560, SAG0213_RS114770, SAG0213_RS112810, SAG0213_RS114730, SAG0213_RS114745, SAG0213_RS114655, SAG0213_RS111430, SAG0213_RS111775, SAG0213_RS113565, SAG0213_RS119890, SAG0213_RS117770, SAG0213_RS115635, SAG0213_RS114650, SAG0213_RS110855, SAG0213_RS114690, SAG0213_RS110880, fmt, SAG0213_RS119665, SAG0213_RS113980, SAG0213_RS111585, SAG0213_RS116650, SAG0213_RS116345, SAG0213_RS114680, SAG0213_RS118605, SAG0213_RS114725, SAG0213_RS117260, SAG0213_RS114735, SAG0213_RS118655, SAG0213_RS114720, SAG0213_RS116845, SAG0213_RS114670, SAG0213_RS114775, SAG0213_RS114675, SAG0213_RS117265, SAG0213_RS110820, SAG0213_RS114750, SAG0213_RS117920, SAG0213_RS115010, SAG0213_RS114710, SAG0213_RS117050, SAG0213_RS119145, SAG0213_RS112555, SAG0213_RS114695, SAG0213_RS114180, SAG0213_RS114715, SAG0213_RS111570, SAG0213_RS114380, SAG0213_RS113085, SAG0213_RS119880, SAG0213_RS112800, SAG0213_RS114785, SAG0213_RS114705, SAG0213_RS111785, SAG0213_RS110815, SAG0213_RS114740, SAG0213_RS111780, SAG0213_RS118305, SAG0213_RS114685, SAG0213_RS114665, SAG0213_RS111320, SAG0213_RS116765, SAG0213_RS111805, SAG0213_RS116770, SAG0213_RS118785, rpoD, SAG0213_RS118320, SAG0213_RS118930, WP_000754611.1, SAG0213_RS114780, SAG0213_RS111305, SAG0213_RS111310, SAG0213_RS118965, SAG0213_RS113525, SAG0213_RS113520, SAG0213_RS118675, SAG0213_RS113505